Path2Models BMID000000140752: Nitrogen metabolism
Organism: Streptococcus infantarius (strain CJ18)
6 reactions and 6 genes.
The model assigns no subsystems; reactions are grouped by the KEGG pathway of their KEGG reaction, so a group may be only a fragment of its pathway. Arrows are two-way because the pipeline did not curate directions.

- H(+) + L-glutamine zwitterion + ADP + phosphate ⇌ NH4(+) + ATP + L-glutamate in the intracellular. L-Glutamate:ammonia ligase (ADP-forming) (EC 6.3.1.2), encoded by Sinf_1700. KEGG R00253.
- H(+) + 2-oxoglutarate + L-glutamine zwitterion + NADPH ⇌ NADP(+) + 2 L-glutamate in the intracellular. L-Glutamate:NADP+ oxidoreductase (transaminating) (EC 1.4.1.13), encoded by Sinf_1698 or Sinf_1699 or Sinf_1118. KEGG R00114.
- H(+) + NADH(2-) + 2-oxoglutarate + L-glutamine zwitterion ⇌ NAD(+) + 2 L-glutamate in the intracellular. L-glutamate:NAD+ oxidoreductase (transaminating) (EC 1.4.1.14), encoded by Sinf_1698 or Sinf_1699 or Sinf_1118. KEGG R00093.
- H2O + NADP(+) + L-glutamate ⇌ H(+) + NH4(+) + 2-oxoglutarate + NADPH in the intracellular. L-Glutamate:NADP+ oxidoreductase (deaminating) (EC 1.4.1.13, 1.4.1.2, 1.4.1.3, 1.4.1.4), encoded by Sinf_1118 or Sinf_1698 or Sinf_1699. KEGG R00248.
- H2O + NAD(+) + L-glutamate ⇌ H(+) + NADH(2-) + NH4(+) + 2-oxoglutarate in the intracellular. L-glutamate:NAD+ oxidoreductase (deaminating) (EC 1.4.1.2, 1.4.1.3, 1.4.1.4), encoded by Sinf_1118 or Sinf_1698 or Sinf_1699. KEGG R00243.
- H(+) + bicarbonate ⇌ CO(2) + H2O in the intracellular. carbonate hydro-lyase (carbon-dioxide-forming) (EC 1.6.5.4, 4.2.1.1), encoded by Sinf_1665 or Sinf_1830. KEGG R00132, R10092.